# De Novo Triacylglycerol Biosynthesis TG(20:5(5Z,8Z,11Z,14Z,17Z)/20:1(11Z)/22:5(7Z,10Z,13Z,16Z,19Z)) (SMP0026042, PW026917)

Organism: Homo sapiens
Category: Metabolic

## Summary
A triglyceride (TG, triacylglycerol, TAG, or triacylglyceride) is an ester derived from glycerol and three fatty acids. Triglycerides are the main constituents of body fat in humans and other animals, as well as vegetable fat. They are also present in the blood to enable the bidirectional transference of adipose fat and blood glucose from the liver, and are a major component of human skin oils. (Wikipedia) De novo biosynthesis of triglycerides is also known as the phosphatidic acid pathway, and it is mainly associated with the liver and adipose tissue. All membrane-localized enzymes are coloured dark green in the image. First, dihydroxyacetone phosphate (or glycerone phosphate) from glycolysis is used by the cytosolic enzyme glycerol-3-phosphate dehydrogenase [NAD(+)] to synthesize sn-glycerol 3-phosphate. Second, the mitochondrial outer membrane enzyme glycerol-3-phosphate acyltransferase esterifies an acyl-group to the sn-1 position of sn-glycerol 3-phosphate to form 1-acyl-sn-glycerol 3-phosphate (lysophosphatidic acid or LPA). The next three steps are localized to the endoplasmic reticulum membrane. The enzyme 1-acyl-sn-glycerol-3-phosphate acyltransferase converts LPA into phosphatidic acid (1,2-diacyl-sn-glycerol 3-phosphate) by esterifying an acyl-group to the sn-2 position of the glycerol backbone. Next, magnesium-dependent phosphatidate phosphatase catalyzes the conversion of phosphatidic acid into diacylglycerol. Last, the enzyme diacylglycerol O-acyltransferase synthesizes triacylglycerol from diacylglycerol and a fatty acyl-CoA.

## Proteins
Glycerol-3-phosphate acyltransferase 1, mitochondrial (GPAM, Q9HCL2); Glycerol-3-phosphate dehydrogenase [NAD(+)], cytoplasmic (GPD1, P21695); 1-acyl-sn-glycerol-3-phosphate acyltransferase alpha (AGPAT1, Q99943); Diacylglycerol O-acyltransferase 1 (DGAT1, O75907); Phosphatidate phosphatase LPIN1 (LPIN1, Q14693)

## Metabolites
Clupanodonoyl-CoA; Coenzyme A; DG(20:5(5Z,8Z,11Z,14Z,17Z)/20:1(11Z)/0:0); Dihydroxyacetone phosphate; Eicosapentaenoyl-CoA; Glycerol 3-phosphate; Gondoyl-CoA; Hydrogen Ion; LPA(20:5(5Z,8Z,11Z,14Z,17Z)/0:0); NAD; NADH; PA(20:5(5Z,8Z,11Z,14Z,17Z)/20:1(11Z)); Phosphate; TG(20:5(5Z,8Z,11Z,14Z,17Z)/20:1(11Z)/22:5(7Z,10Z,13Z,16Z,19Z)); Water

## Steps
1. NADH + Dihydroxyacetone phosphate + Hydrogen Ion => NAD + Glycerol 3-phosphate; enzyme: Glycerol-3-phosphate dehydrogenase [NAD(+)], cytoplasmic (GPD1)
2. Eicosapentaenoyl-CoA + Glycerol 3-phosphate => Coenzyme A + LPA(20:5(5Z,8Z,11Z,14Z,17Z)/0:0); enzyme: Glycerol-3-phosphate acyltransferase 1, mitochondrial (GPAM)
3. Gondoyl-CoA + LPA(20:5(5Z,8Z,11Z,14Z,17Z)/0:0) => Coenzyme A + PA(20:5(5Z,8Z,11Z,14Z,17Z)/20:1(11Z)); enzyme: 1-acyl-sn-glycerol-3-phosphate acyltransferase alpha (AGPAT1)
4. Water + PA(20:5(5Z,8Z,11Z,14Z,17Z)/20:1(11Z)) => DG(20:5(5Z,8Z,11Z,14Z,17Z)/20:1(11Z)/0:0) + Phosphate; enzyme: Phosphatidate phosphatase LPIN1 (LPIN1)
5. Clupanodonoyl-CoA + DG(20:5(5Z,8Z,11Z,14Z,17Z)/20:1(11Z)/0:0) => Coenzyme A + TG(20:5(5Z,8Z,11Z,14Z,17Z)/20:1(11Z)/22:5(7Z,10Z,13Z,16Z,19Z)); enzyme: Diacylglycerol O-acyltransferase 1 (DGAT1)

## Linked pathways
Glycolysis via Dihydroxyacetone phosphate

## References
PMID 18238778, PMID 21873652, PMID 16214399, PMID 8944226, PMID 24549054, PMID 7772607, PMID 14702039, PMID 17974005